A KEGG organism pathway
Organism: Aliarcobacter skirrowii (Prokaryotes > Bacteria > Campylobacterota > Aliarcobacter)
Genes are placed on KEGG's reference pathway by orthology. The organism may not use every step.

## Reaction sequence 1 (genes listed for only part of it)
(1) Nitrate => Nitrite. Nitrite + Acceptor + H2O <=> Nitrate + Reduced acceptor (R00798, EC 1.7.99.-). Catalysed by nitrate reductase (cytochrome): napA (EI285_01640); nitrate reductase (cytochrome), electron transfer subunit: EI285_01625. Alternatively: 2 Ferrocytochrome + Nitrate <=> 2 Ferricytochrome + Nitrite + H2O (R03071, EC 1.9.6.1). Catalysed by nitrate reductase (cytochrome): napA.
(2) Nitrite => Ammonia. Reaction R00787 or R05712. No gene is listed for this step.

The pathway described above: Nitrogen cycle - Aliarcobacter skirrowii
KEGG pathway ask01310
Class: Pathway map
